# Cardiolipin Biosynthesis CL(10:0/10:0/a-21:0/i-21:0) (SMP0175662, PW177354)

Organism: Homo sapiens
Category: Metabolic

## Reactions among these elements
1. Dihydroxyacetone phosphate + NADH => Glycerol 3-phosphate + NAD; catalyst: Glycerol-3-phosphate dehydrogenase [NAD(+)], cytoplasmic (GPD1)
2. Decanoyl-CoA + Glycerol 3-phosphate => Coenzyme A + LysoPA(10:0/0:0); catalyst: Glycerol-3-phosphate acyltransferase (GPAM), glycerol-3-phosphate acyltransferase
3. LysoPA(10:0/0:0) + Decanoyl-CoA => Coenzyme A + PA(10:0/10:0); catalyst: 1-Acyl-sn-glycerol-3-phosphate acyltransferase epsilon

## Proteins
Glycerol-3-phosphate dehydrogenase [NAD(+)], cytoplasmic (GPD1, P21695); 1-Acyl-sn-glycerol-3-phosphate acyltransferase epsilon (AGPAT5, Q9NUQ2); Phosphatidate cytidylyltransferase 2 (CDS2, O95674); CDP-diacylglycerol--glycerol-3-phosphate 3-phosphatidyltransferase, mitochondrial (PGS1, Q32NB8); Phosphatidylglycerophosphatase and protein-tyrosine phosphatase 1 (PTPMT1, Q8WUK0); Cardiolipin synthase (CRLS1, Q9UJA2); Glycerol-3-phosphate acyltransferase

## Genes in the diagram
GPAM

## Metabolites
CDP-DG(10:0/10:0); CDP-DG(a-21:0/i-21:0); Coenzyme A; Cytidine monophosphate; Cytidine triphosphate; Decanoyl-CoA; Dihydroxyacetone phosphate; Glycerol 3-phosphate; Hydrogen Ion; LysoPA(10:0/0:0); NAD; NADH; PA(10:0/10:0); PG(16:0/16:0); PGP(10:0/10:0); Phosphate; Pyrophosphate; Water

## Description
Cardiolipin (CL) is an important component of the inner mitochondrial membrane where it constitutes about 20% of the total lipid composition. It is essential for the optimal function of numerous enzymes that are involved in mitochondrial energy metabolism (Wikipedia). Cardiolipin biosynthesis occurs mainly in the mitochondria, but there also exists an alternative synthesis route for CDP-diacylglycerol that takes place in the endoplasmic reticulum. This second route may supplement this pathway. All membrane-localized enzymes are coloured dark green in the image. First, dihydroxyacetone phosphate (or glycerone phosphate) from glycolysis is used by the cytosolic enzyme glycerol-3-phosphate dehydrogenase [NAD(+)] to synthesize sn-glycerol 3-phosphate. Second, the mitochondrial outer membrane enzyme glycerol-3-phosphate acyltransferase esterifies an acyl-group to the sn-1 position of sn-glycerol 3-phosphate to form 1-acyl-sn-glycerol 3-phosphate (lysophosphatidic acid or LPA). Third, the enzyme 1-acyl-sn-glycerol-3-phosphate acyltransferase converts LPA into phosphatidic acid (PA or 1,2-diacyl-sn-glycerol 3-phosphate) by esterifying an acyl-group to the sn-2 position of the glycerol backbone. PA is then transferred to the inner mitochondrial membrane to continue cardiolipin synthesis. Fourth, magnesium-dependent phosphatidate cytidylyltransferase catalyzes the conversion of PA into CDP-diacylglycerol. Fifth, CDP-diacylglycerol--glycerol-3-phosphate 3-phosphatidyltransferase synthesizes phosphatidylglycerophosphate (PGP). Sixth, phosphatidylglycerophosphatase and protein-tyrosine phosphatase dephosphorylates PGP to form phosphatidylglycerol (PG). Last, cardiolipin synthase catalyzes the synthesis of cardiolipin by transferring a phosphatidyl group from a second CDP-diacylglycerol to PG. It requires a divalent metal cation cofactor.

## References
PMID 16678169, PMID 21173190, PMID 22409430, PMID 16460752, PMID 24549054, PMID 7772607, PMID 14702039, PMID 17974005